Lysine Metabolism in Mus musculus
Subsystem of Mus musculus (cnapy-org/metabolic-pathway-maps), a genome-scale metabolic model of Mus musculus. It holds 22 reactions and 31 genes.

1. 2-Oxoadipate:lipoamde 2-oxidoreductase(decarboxylating and acceptor-succinylating) (mitochondria), EC 1.2.1.52, 1.2.4.2, 1.8.1.4
   2 Oxoadipate C6H6O5 + Coenzyme A + Nicotinamide adenine dinucleotide => CO2 + Glutaryl-CoA + Nicotinamide adenine dinucleotide - reduced  (mitochondria)
   Genes: (Dld and Pdhx and Ogdh and Dlst) or (Dld and Pdhx and Ogdh and Dlst)

2. AAPSAS, EC 1.2.1.31, 1.4.1.18
   H2O + H+ + 2,3,4,5-Tetrahydropyridine-2-carboxylate => L 2 Aminoadipate 6 semialdehyde C6H11NO3  (cytosol)

3. L-aminoadipate-semialdehyde dehydrogenase (NADH), EC 1.2.1.31
   L 2 Aminoadipate 6 semialdehyde C6H11NO3 + H2O + Nicotinamide adenine dinucleotide => L 2 Aminoadipate C6H10NO4 + 2 H+ + Nicotinamide adenine dinucleotide - reduced  (cytosol)

4. L-2-aminoadipate shuttle (cytosol/mitochondria)
   L 2 Aminoadipate C6H10NO4 [cytosol] + 2-Oxoglutarate [mitochondria] <=> L 2 Aminoadipate C6H10NO4 [mitochondria] + 2-Oxoglutarate [cytosol]
   Genes: Slc25a21

5. AATAi
   L 2 Aminoadipate C6H10NO4 + 2-Oxoglutarate => 2 Oxoadipate C6H6O5 + L-Glutamate  (cytosol)
   Genes: Aadat or Aadat

6. 4-Trimethylammoniobutanoate,2-oxoglutarate:oxygen oxidoreductase (3-hydroxylating), EC 1.14.11.1
   4tmeabutn c + 2-Oxoglutarate + O2 => CO2 + L-Carnitine + Succinate  (cytosol)
   Genes: Bbox1

7. Procollagen-lysine 1, 2-oxoglutarate 5-dioxygenase, EC 1.14.11.4
   2-Oxoglutarate + O2 + Pcollglys c => CO2 + Pcollg5hlys c + Succinate  (cytosol)
   Genes: Plod3 or Plod2 or Plod1 or Plod2

8. Trimethyllysine dioxygenase, EC 1.14.11.8
   2-Oxoglutarate + O2 + Tmlys c => 3htmelys c + CO2 + Succinate  (cytosol)
   Genes: Tmlhe

9. Glycine hydroxymethyltransferase, EC 4.1.2.-
   3htmelys c + H+ => 4tmeabut c + Glycine  (cytosol)
   Genes: Shmt1 or Shmt1

10. 4-trimethylaminobutyraldehyde dehydrogenase, EC 1.2.1.47
   4tmeabut c + H2O + Nicotinamide adenine dinucleotide => 4tmeabutn c + 2 H+ + Nicotinamide adenine dinucleotide - reduced  (cytosol)
   Genes: Aldh9a1

11. Glycine hydroxymethyltransferase, mitochondrial, EC 4.1.2.-
   3htmelys c + H+ => 4tmeabut c + Glycine  (mitochondria)
   Genes: Shmt2

12. Histone-lysine N-methyltransferase, nuclear
   S-Adenosyl-L-methionine + Peplys e => Nmelys n + S-Adenosyl-L-homocysteine  (nucleus)
   Genes: Kmt2c or Ehmt2 or Setdb2 or Kmt2c or Suv39h2 or Ehmt2 or Dot1l or Suv39h1 or Setd7 or Setdb1 or Ehmt1 or Kmt5a

13. Histone-lysine N-methyltransferase, nuclear
   Nmelys n + S-Adenosyl-L-methionine => Ndmelys n + S-Adenosyl-L-homocysteine  (nucleus)
   Genes: Kmt2c or Ehmt2 or Ehmt2 or Kmt2c or Setdb2 or Kmt5a or Dot1l or Suv39h1 or Setd7 or Setdb1 or Suv39h2 or Ehmt1

14. Histone-lysine N-methyltransferase, nuclear, EC 2.1.1.60
   Ndmelys n + S-Adenosyl-L-methionine => Ntmelys n + S-Adenosyl-L-homocysteine  (nucleus)
   Genes: Kmt2c or Ehmt2 or Ehmt2 or Setdb1 or Setdb2 or Kmt5a or Kmt2c or Setd7 or Dot1l or Suv39h1 or Suv39h2 or Ehmt1

15. L-lysine oxidase, peroxisomal, EC 1.4.3.14
   H2O + L-Lysine + O2 => 6-Amino-2-oxohexanoate + Hydrogen peroxide + Ammonium  (peroxisome/glyoxysome)

16. PPD2CSPp
   6-Amino-2-oxohexanoate => Delta1-Piperideine-2-carboxylate + H2O  (peroxisome/glyoxysome)

17. Delta1-piperideine-2-carboxylate reductase, perixosomal, EC 1.5.1.1, 1.5.1.21
   Delta1-Piperideine-2-carboxylate + H+ + Nicotinamide adenine dinucleotide - reduced => L-Pipecolate + Nicotinamide adenine dinucleotide  (peroxisome/glyoxysome)

18. L-pipecolate oxidase, peroxisomal, EC 1.5.3.7
   L-Pipecolate + O2 => Hydrogen peroxide + H+ + 2,3,4,5-Tetrahydropyridine-2-carboxylate  (peroxisome/glyoxysome)
   Genes: Pipox

19. Protein lysine peptidase (endoplasmic reticulum)
   Ntmelys n + H2O => Pepslys r + Tmlys c  (endoplasmic reticulum)
   Genes: Spcs2 and Spcs1 and Spcs3 and Sec11c and Sec11a

20. Saccharopine dehydrogenase (NADP, L-lysine forming), mitochondrial, EC 1.5.1.8
   2-Oxoglutarate + H+ + L-Lysine + Nicotinamide adenine dinucleotide phosphate - reduced => H2O + Nicotinamide adenine dinucleotide phosphate + L Saccharopine C11H19N2O6  (mitochondria)
   Genes: Aass

21. Saccharopine dehydrogenase (NAD, L-glutamate forming), mitochondrial, EC 1.5.1.10, 1.5.1.9
   H2O + Nicotinamide adenine dinucleotide phosphate + L Saccharopine C11H19N2O6 => L 2 Aminoadipate 6 semialdehyde C6H11NO3 + L-Glutamate + H+ + Nicotinamide adenine dinucleotide phosphate - reduced  (mitochondria)
   Genes: Aass

22. L-aminoadipate-semialdehyde dehydrogenase (NADH), mitochondrial, EC 1.2.1.31
   L 2 Aminoadipate 6 semialdehyde C6H11NO3 + H2O + Nicotinamide adenine dinucleotide => L 2 Aminoadipate C6H10NO4 + 2 H+ + Nicotinamide adenine dinucleotide - reduced  (mitochondria)